# Metabolic pathways - Sphaerospermopsis kisseleviana (part 6 of 6)
KEGG pathway skv01100
Organism: Sphaerospermopsis kisseleviana (Prokaryotes > Bacteria > Cyanobacteriota > Sphaerospermopsis)
Projected from a reference pathway through KEGG orthologs, so not all of it need apply to this organism.
Only part of this genome's gene assignments is listed here.

Further reactions
* Molybdoenzyme molybdenum cofactor <=> Cytidylyl molybdenum cofactor. Molybdoenzyme molybdenum cofactor + CTP <=> Cytidylyl molybdenum cofactor + Diphosphate (R11582, EC 2.7.7.76). Catalysed by molybdenum cofactor cytidylyltransferase: NIES73_27540.
* Dopamine <=> 3,4-Dihydroxyphenylacetaldehyde. Dopamine + H2O + Oxygen <=> 3,4-Dihydroxyphenylacetaldehyde + Ammonia + Hydrogen peroxide (R04300, EC 1.4.3.21). Catalysed by primary-amine oxidase: tynA.
* 5-Oxoproline <=> L-Glutamate. ATP + 5-Oxoproline + 2 H2O <=> ADP + Orthophosphate + L-Glutamate (R00251, EC 3.5.2.9). Catalysed by 5-oxoprolinase (ATP-hydrolysing): NIES73_09650.
* Propanoate <=> Propanoyl-CoA. ATP + Propanoate + CoA <=> AMP + Diphosphate + Propanoyl-CoA (R00925, EC 6.2.1.1). Catalysed by acetyl-CoA synthetase: NIES73_05000.
* Propanoate <=> Propanoyl phosphate. ATP + Propanoate <=> ADP + Propanoyl phosphate (R01353, EC 2.7.2.1). Catalysed by acetate kinase: NIES73_03850.
* D-Tagatose 6-phosphate <=> D-Tagatose 1,6-bisphosphate. D-Tagatose 6-phosphate + ATP <=> D-Tagatose 1,6-bisphosphate + ADP (R03236, EC 2.7.1.11). Catalysed by ATP-dependent phosphofructokinase / diphosphate-dependent phosphofructokinase: NIES73_25490.
* myo-Inositol 4-phosphate <=> myo-Inositol. myo-Inositol 4-phosphate + H2O <=> myo-Inositol + Orthophosphate (R01186, EC 3.1.3.25). Catalysed by myo-inositol-1(or 4)-monophosphatase: NIES73_09780, NIES73_18360.
* Glycerone <=> Glycerone phosphate. Phosphoenolpyruvate + Glycerone <=> Pyruvate + Glycerone phosphate (R01012, EC 2.7.1.121). Catalysed by phosphoenolpyruvate---glycerone phosphotransferase subunit DhaK: NIES73_37760; phosphoenolpyruvate---glycerone phosphotransferase subunit DhaL: NIES73_37750.
* 4-Aminobutyraldehyde <=> 4-Aminobutanoate. 4-Aminobutyraldehyde + NADP+ + H2O <=> 4-Aminobutanoate + NADPH + H+ (R01986, EC 1.2.1.3). Catalysed by aldehyde dehydrogenase (NAD+): NIES73_13440, NIES73_28930.
* 4-Aminobutyraldehyde <=> 4-Aminobutanoate. 4-Aminobutyraldehyde + NAD+ + H2O <=> 4-Aminobutanoate + NADH + H+ (R02549, EC 1.2.1.3). Catalysed by aldehyde dehydrogenase (NAD+): NIES73_13440, NIES73_28930.
* N-Methylputrescine <=> 1-Methylpyrrolinium. N-Methylputrescine + Oxygen + H+ <=> 1-Methylpyrrolinium + Hydrogen peroxide + Ammonia (R04027, EC 1.4.3.21). Catalysed by primary-amine oxidase: tynA.
* 3,4-Dihydroxymandelaldehyde <=> 3,4-Dihydroxyphenylethyleneglycol. 3,4-Dihydroxyphenylethyleneglycol + NAD+ <=> 3,4-Dihydroxymandelaldehyde + NADH + H+ (R04880, EC 1.1.1.1). Catalysed by S-(hydroxymethyl)glutathione dehydrogenase / alcohol dehydrogenase: NIES73_07360.
* Creatinine <=> Creatine. Creatinine + H2O <=> Creatine (R01884, EC 3.5.2.10). Catalysed by creatinine amidohydrolase: NIES73_16780.
* Creatinine <=> N-Methylhydantoin. Creatinine + H2O <=> N-Methylhydantoin + Ammonia (R02922, EC 3.5.4.21). Catalysed by cytosine/creatinine deaminase: NIES73_27270.
* N-Methylhydantoin <=> N-Carbamoylsarcosine. ATP + N-Methylhydantoin + 2 H2O <=> ADP + Orthophosphate + N-Carbamoylsarcosine (R03187, EC 3.5.2.14). Catalysed by N-methylhydantoinase B: NIES73_01090.
* L-Glutamate 5-semialdehyde <=> L-Glutamate. L-Glutamate 5-semialdehyde + NAD+ + H2O <=> L-Glutamate + NADH + H+ (R00245, EC 1.2.1.88). Catalysed by RHH-type transcriptional regulator, proline utilization regulon repressor / proline dehydrogenase / delta 1-pyrroline-5-carboxylate dehydrogenase: NIES73_43060.
* 3'-Phosphoadenylyl sulfate <=> Adenylyl sulfate. 3'-Phosphoadenylyl sulfate + H2O <=> Adenylyl sulfate + Orthophosphate (R00508, EC 3.1.3.7). Catalysed by 3'(2'), 5'-bisphosphate nucleotidase: NIES73_06970.
* UDP-L-arabinose <=> UDP-L-arabinofuranose (R09009, EC 5.4.99.9). Catalysed by UDP-galactopyranose mutase: NIES73_18520.
* Raffinose <=> Melibiose. Raffinose + H2O <=> Melibiose + D-Fructose (R02410, EC 3.2.1.26). Catalysed by beta-fructofuranosidase: NIES73_05240.
* Stachyose <=> D-Gal alpha 1->6D-Gal alpha 1->6D-Glucose. Stachyose + H2O <=> D-Gal alpha 1->6D-Gal alpha 1->6D-Glucose + D-Fructose (R03635, EC 3.2.1.26). Catalysed by beta-fructofuranosidase: NIES73_05240.
* sn-Glycerol 3-phosphate <=> Glycerone phosphate. sn-Glycerol 3-phosphate + NAD+ <=> Glycerone phosphate + NADH + H+ (R00842, EC 1.1.1.94). Catalysed by glycerol-3-phosphate dehydrogenase (NAD(P)+): NIES73_44410.
* sn-Glycerol 3-phosphate <=> Glycerone phosphate. sn-Glycerol 3-phosphate + NADP+ <=> Glycerone phosphate + NADPH + H+ (R00844, EC 1.1.1.94). Catalysed by glycerol-3-phosphate dehydrogenase (NAD(P)+): NIES73_44410.
* sn-Glycerol 3-phosphate <=> Glycerol. ATP + Glycerol <=> ADP + sn-Glycerol 3-phosphate (R00847, EC 2.7.1.30). Catalysed by glycerol kinase: glpK_1 (NIES73_49780).
* sn-Glycerol 3-phosphate <=> 1-Acyl-sn-glycerol 3-phosphate. Acyl phosphate + sn-Glycerol 3-phosphate <=> 1-Acyl-sn-glycerol 3-phosphate + Orthophosphate (R12241, EC 2.3.1.275). Catalysed by acyl phosphate:glycerol-3-phosphate acyltransferase: NIES73_18040.
* 1,2-Diacyl-sn-glycerol <=> Phosphatidate. ATP + 1,2-Diacyl-sn-glycerol <=> ADP + Phosphatidate (R02240, EC 2.7.1.107). Catalysed by diacylglycerol kinase (ATP): NIES73_37930.
* 1,2-Diacyl-sn-glycerol <=> 3-D-Glucosyl-1,2-diacylglycerol. UDP-glucose + 1,2-Diacyl-sn-glycerol <=> UDP + 3-D-Glucosyl-1,2-diacylglycerol (R02689, EC 2.4.1.336). Catalysed by 1,2-diacylglycerol 3-beta-glucosyltransferase: NIES73_41860.
* 3-D-Glucosyl-1,2-diacylglycerol <=> 1,2-Diacyl-3-beta-D-galactosyl-sn-glycerol (R11080, EC 5.1.3.34). Catalysed by monoglucosyldiacylglycerol epimerase: NIES73_40100.
* N-Acetyl-D-glucosamine 6-phosphate <=> D-Glucosamine 6-phosphate. N-Acetyl-D-glucosamine 6-phosphate + H2O <=> D-Glucosamine 6-phosphate + Acetate (R02059, EC 3.5.1.25). Catalysed by N-acetylglucosamine-6-phosphate deacetylase: NIES73_21510.
* N-Acetyl-D-glucosamine 6-phosphate <=> N-Acetyl-D-mannosamine 6-phosphate (R02087, EC 5.1.3.9). Catalysed by N-acylglucosamine-6-phosphate 2-epimerase: NIES73_44360.
* N-Acetyl-D-glucosamine 6-phosphate <=> N-Acetylmuramic acid 6-phosphate. (R)-Lactate + N-Acetyl-D-glucosamine 6-phosphate <=> N-Acetylmuramic acid 6-phosphate + H2O (R08555, EC 4.2.1.126). Catalysed by N-acetylmuramic acid 6-phosphate etherase: NIES73_05360.
* 3-(Methylthio)propanoate <=> 1,2-Dihydroxy-5-(methylthio)pent-1-en-3-one. 1,2-Dihydroxy-5-(methylthio)pent-1-en-3-one + Oxygen <=> 3-(Methylthio)propanoate + Formate + CO (R07363, EC 1.13.11.53). Catalysed by 1,2-dihydroxy-3-keto-5-methylthiopentene dioxygenase: NIES73_16410.
* CDP-diacylglycerol <=> Phosphatidylglycerophosphate. CDP-diacylglycerol + sn-Glycerol 3-phosphate <=> CMP + Phosphatidylglycerophosphate (R01801, EC 2.7.8.5). Catalysed by CDP-diacylglycerol---glycerol-3-phosphate 3-phosphatidyltransferase: NIES73_31210.
* Phosphatidylglycerophosphate <=> Phosphatidylglycerol. Phosphatidylglycerophosphate + H2O <=> Phosphatidylglycerol + Orthophosphate (R02029, EC 3.1.3.27). Catalysed by phosphatidylglycerophosphatase: NIES73_41150.
* D-Glucose 6-phosphate <=> D-Glucose. ATP + D-Glucose <=> ADP + D-Glucose 6-phosphate (R00299, EC 2.7.1.2). Catalysed by glucokinase: NIES73_46770; glucokinase: NIES73_02870, NIES73_10350.
* D-Glucose 6-phosphate <=> D-Fructose 6-phosphate (R00771, EC 5.3.1.9). Catalysed by glucose-6-phosphate isomerase: NIES73_35770.
* Glutathione <=> Cys-Gly. Glutathione + H2O <=> Cys-Gly + L-Glutamate (R00494, EC 3.4.19.13). Catalysed by gamma-glutamyltranspeptidase / glutathione hydrolase: NIES73_22440, NIES73_40230.
* Cys-Gly <=> Glycine + L-Cysteine. Cys-Gly + H2O <=> L-Cysteine + Glycine (R00899, EC 3.4.11.1, 3.4.11.2). Catalysed by leucyl aminopeptidase: NIES73_11450; aminopeptidase N: NIES73_17380.
* Glutathione <=> (5-L-Glutamyl)-L-amino acid. Glutathione + L-Amino acid <=> Cys-Gly + (5-L-Glutamyl)-L-amino acid (R01262, EC 2.3.2.2). Catalysed by gamma-glutamyltranspeptidase / glutathione hydrolase: NIES73_22440, NIES73_40230.
* Glutathione <=> R-S-Glutathione. RX + Glutathione <=> Halide + R-S-Glutathione (R03522, EC 2.5.1.18). Catalysed by glutathione S-transferase: NIES73_08020, NIES73_43290, NIES73_48060, NIES73_48390, NIES73_48580.
* R-S-Glutathione <=> R-S-Cysteinylglycine. R-S-Glutathione + H2O <=> R-S-Cysteinylglycine + L-Glutamate (R03916, EC 2.3.2.2). Catalysed by gamma-glutamyltranspeptidase / glutathione hydrolase: NIES73_22440, NIES73_40230.
* R-S-Cysteinylglycine <=> S-Substituted L-cysteine. R-S-Cysteinylglycine + H2O <=> S-Substituted L-cysteine + Glycine (R04951, EC 3.4.11.1, 3.4.11.2). Catalysed by leucyl aminopeptidase: NIES73_11450; aminopeptidase N: NIES73_17380.
* Glutathione disulfide <=> Glutathione. 2 Glutathione + NADP+ <=> Glutathione disulfide + NADPH + H+ (R00115, EC 1.8.1.7). Catalysed by glutathione reductase (NADPH): NIES73_39830.
* Nitroalkane <=> Nitrite. Ethylnitronate + Oxygen + Reduced FMN <=> Acetaldehyde + Nitrite + FMN + H2O (R00025, EC 1.13.12.16). Catalysed by nitronate monooxygenase: NIES73_04390.
* Peptide <=> L-Proline. Peptide + H2O <=> L-Proline + Peptide (R00135, EC 3.4.11.5). Catalysed by proline iminopeptidase: NIES73_22590, NIES73_49530.
* 4-Hydroxy-2-oxoglutarate <=> Glyoxylate. 4-Hydroxy-2-oxoglutarate <=> Pyruvate + Glyoxylate (R00470, EC 4.1.3.42). Catalysed by 2-dehydro-3-deoxyphosphogluconate aldolase / (4S)-4-hydroxy-2-oxoglutarate aldolase: NIES73_06860.
* L-Asparagine <=> L-Aspartate. L-Asparagine + H2O <=> L-Aspartate + Ammonia (R00485, EC 3.5.1.1). Catalysed by L-asparaginase: NIES73_25580; L-asparaginase / beta-aspartyl-peptidase: NIES73_45010.
* L-Asparagine <=> L-Aspartate. ATP + L-Aspartate + L-Glutamine + H2O <=> AMP + Diphosphate + L-Asparagine + L-Glutamate (R00578, EC 6.3.5.4). Catalysed by asparagine synthase (glutamine-hydrolysing): NIES73_01450, NIES73_01480.
* ITP <=> IMP. ITP + H2O <=> IMP + Diphosphate (R00720, EC 3.6.1.66). Catalysed by XTP/dITP diphosphohydrolase: NIES73_40690.
* ITP <=> IDP. ATP + IDP <=> ADP + ITP (R00722, EC 2.7.4.6). Catalysed by nucleoside-diphosphate kinase: NIES73_04890.
* Ethanol <=> Acetaldehyde. Ethanol + NAD+ <=> Acetaldehyde + NADH + H+ (R00754, EC 1.1.1.1). Catalysed by S-(hydroxymethyl)glutathione dehydrogenase / alcohol dehydrogenase: NIES73_07360.
* Dolichyl phosphate D-mannose <=> GDP-mannose + Dolichyl phosphate. GDP-mannose + Dolichyl phosphate <=> GDP + Dolichyl phosphate D-mannose (R01009, EC 2.4.1.83). Catalysed by dolichol-phosphate mannosyltransferase: NIES73_31940.
* D-Ribose <=> D-Ribose 5-phosphate. ATP + D-Ribose <=> ADP + D-Ribose 5-phosphate (R01051, EC 2.7.1.15). Catalysed by ribokinase: NIES73_27260.
* ADP-ribose <=> D-Ribose 5-phosphate. ADP-ribose + H2O <=> AMP + D-Ribose 5-phosphate (R01054, EC 3.6.1.13, 3.6.1.-). Catalysed by ADP-ribose diphosphatase: NIES73_05330.
* O-Acetyl-L-homoserine <=> L-Homocysteine. O-Acetyl-L-homoserine + Hydrogen sulfide <=> L-Homocysteine + Acetate (R01287, EC 2.5.1.49). Catalysed by O-acetylhomoserine (thiol)-lyase: NIES73_48210.
* Acyl-[acyl-carrier protein] <=> trans-2,3-Dehydroacyl-[acyl-carrier protein]. Acyl-[acyl-carrier protein] + NADP+ <=> trans-2,3-Dehydroacyl-[acyl-carrier protein] + NADPH + H+ (R01404, EC 1.3.1.10). Catalysed by enoyl-[acyl-carrier protein] reductase I: NIES73_08750.
* 5-Methylcytosine <=> Thymine. 5-Methylcytosine + H2O <=> Thymine + Ammonia (R01411, EC 3.5.4.1). Catalysed by cytosine/creatinine deaminase: NIES73_27270.
* Cob(I)alamin <=> Cobamide coenzyme. ATP + Cob(I)alamin <=> Triphosphate + Cobamide coenzyme (R01492, EC 2.5.1.17). Catalysed by cob(I)alamin adenosyltransferase: NIES73_43630; cob(I)alamin adenosyltransferase: NIES73_07960, NIES73_40760.
* Deoxycytidine <=> dCMP. dCMP + H2O <=> Deoxycytidine + Orthophosphate (R01664, EC 3.1.3.5). Catalysed by 5'/3'-nucleotidase: NIES73_26930, NIES73_44890.
* Pyridoxal <=> Pyridoxine. Pyridoxine + NADP+ <=> Pyridoxal + NADPH + H+ (R01708, EC 1.1.1.65). Catalysed by pyridoxine 4-dehydrogenase: NIES73_18730.
* Pyridoxal <=> Pyridoxamine. Pyridoxamine + H2O + Oxygen <=> Pyridoxal + Ammonia + Hydrogen peroxide (R01710, EC 1.4.3.5). Catalysed by pyridoxamine 5'-phosphate oxidase: NIES73_04840, NIES73_19550.
* Pyridoxal <=> Pyridoxine. Pyridoxine + Oxygen <=> Pyridoxal + Hydrogen peroxide (R01711, EC 1.4.3.5). Catalysed by pyridoxamine 5'-phosphate oxidase: NIES73_04840, NIES73_19550.
* (R)-S-Lactoylglutathione <=> (R)-Lactate. (R)-S-Lactoylglutathione + H2O <=> Glutathione + (R)-Lactate (R01736, EC 3.1.2.6). Catalysed by hydroxyacylglutathione hydrolase: NIES73_17310.
* O-Acetyl-L-homoserine <=> L-Homoserine. Acetyl-CoA + L-Homoserine <=> CoA + O-Acetyl-L-homoserine (R01776, EC 2.3.1.31). Catalysed by homoserine O-acetyltransferase/O-succinyltransferase: NIES73_48200.
* O-Acetyl-L-homoserine <=> L-Homocysteine. O-Acetyl-L-homoserine + Thiosulfate + Thioredoxin + H+ <=> L-Homocysteine + Sulfite + Thioredoxin disulfide + Acetate (R02026). Catalysed by O-acetylhomoserine (thiol)-lyase: NIES73_48210.
* Imidazole-4-acetaldehyde <=> Imidazole-4-acetate. Imidazole-4-acetaldehyde + NAD+ + H2O <=> Imidazole-4-acetate + NADH + H+ (R04065, EC 1.2.1.3). Catalysed by aldehyde dehydrogenase (NAD+): NIES73_13440, NIES73_28930.
* Nicotinamide-beta-riboside <=> Nicotinamide D-ribonucleotide. Nicotinamide D-ribonucleotide + H2O <=> Nicotinamide-beta-riboside + Orthophosphate (R02323, EC 3.1.3.5). Catalysed by 5'/3'-nucleotidase: NIES73_26930, NIES73_44890.
* Nicotinamide D-ribonucleotide <=> NAD+. ATP + Nicotinamide D-ribonucleotide <=> Diphosphate + NAD+ (R00137, EC 2.7.7.18). Catalysed by nicotinate-nucleotide adenylyltransferase: NIES73_10690, NIES73_24010.
* Bilirubin <=> Biliverdin. Bilirubin + NAD+ <=> Biliverdin + NADH + H+ (R02391, EC 1.3.1.24). Catalysed by biliverdin reductase: NIES73_27650.
* Bilirubin <=> Biliverdin. Bilirubin + NADP+ <=> Biliverdin + NADPH + H+ (R02393, EC 1.3.1.24). Catalysed by biliverdin reductase: NIES73_27650.
* Deoxyuridine <=> dUMP. dUMP + H2O <=> Deoxyuridine + Orthophosphate (R02102, EC 3.1.3.5). Catalysed by 5'/3'-nucleotidase: NIES73_26930, NIES73_44890.
* (R)-S-Lactoylglutathione <=> Methylglyoxal. (R)-S-Lactoylglutathione <=> Glutathione + Methylglyoxal (R02530, EC 4.4.1.5). Catalysed by lactoylglutathione lyase: NIES73_08910.
* beta-D-Fructose 6-phosphate <=> alpha-D-Glucose 6-phosphate. alpha-D-Glucose 6-phosphate <=> beta-D-Fructose 6-phosphate (R02740, EC 5.3.1.9). Catalysed by glucose-6-phosphate isomerase: NIES73_35770.
* 2-Deoxy-D-ribose 5-phosphate <=> D-Glyceraldehyde 3-phosphate. 2-Deoxy-D-ribose 5-phosphate <=> D-Glyceraldehyde 3-phosphate + Acetaldehyde (R01066, EC 4.1.2.4). Catalysed by deoxyribose-phosphate aldolase: NIES73_46020.
* 2-Deoxy-D-ribose 5-phosphate <=> Deoxyribose. 2-Deoxy-D-ribose 5-phosphate + ADP <=> Deoxyribose + ATP (R02750, EC 2.7.1.15). Catalysed by ribokinase: NIES73_27260.
* 3-Oxoacyl-[acyl-carrier protein] <=> (3R)-3-Hydroxyacyl-[acyl-carrier protein]. (3R)-3-Hydroxyacyl-[acyl-carrier protein] + NADP+ <=> 3-Oxoacyl-[acyl-carrier protein] + NADPH + H+ (R02767, EC 1.1.1.100). Catalysed by 3-oxoacyl-[acyl-carrier protein] reductase: NIES73_14160, NIES73_36830.
* (3R)-3-Hydroxyacyl-[acyl-carrier protein] <=> trans-2,3-Dehydroacyl-[acyl-carrier protein]. (3R)-3-Hydroxyacyl-[acyl-carrier protein] <=> trans-2,3-Dehydroacyl-[acyl-carrier protein] + H2O (R10208, EC 4.2.1.59). Catalysed by 3-hydroxyacyl-[acyl-carrier-protein] dehydratase: NIES73_30850.
* UDP-N-acetylmuramoyl-L-alanine <=> UDP-N-acetylmuramoyl-L-alanyl-D-glutamate. ATP + UDP-N-acetylmuramoyl-L-alanine + D-Glutamate <=> ADP + Orthophosphate + UDP-N-acetylmuramoyl-L-alanyl-D-glutamate (R02783, EC 6.3.2.9). Catalysed by UDP-N-acetylmuramoylalanine--D-glutamate ligase: NIES73_27180.
* UDP-N-acetylmuramoyl-L-alanyl-gamma-D-glutamyl-L-lysine <=> UDPMurNAc(oyl-L-Ala-D-gamma-Glu-L-Lys-D-Ala-D-Ala). ATP + UDP-N-acetylmuramoyl-L-alanyl-gamma-D-glutamyl-L-lysine + D-Alanyl-D-alanine <=> ADP + Orthophosphate + UDPMurNAc(oyl-L-Ala-D-gamma-Glu-L-Lys-D-Ala-D-Ala) (R04573, EC 6.3.2.10). Catalysed by UDP-N-acetylmuramoyl-tripeptide--D-alanyl-D-alanine ligase: NIES73_35440.
* UDPMurNAc(oyl-L-Ala-D-gamma-Glu-L-Lys-D-Ala-D-Ala) <=> MurAc(oyl-L-Ala-D-gamma-Glu-L-Lys-D-Ala-D-Ala)-diphospho-undecaprenol. UDPMurNAc(oyl-L-Ala-D-gamma-Glu-L-Lys-D-Ala-D-Ala) + di-trans,poly-cis-Undecaprenyl phosphate <=> UMP + MurAc(oyl-L-Ala-D-gamma-Glu-L-Lys-D-Ala-D-Ala)-diphospho-undecaprenol (R05629, EC 2.7.8.13). Catalysed by phospho-N-acetylmuramoyl-pentapeptide-transferase: NIES73_30130.
* MurAc(oyl-L-Ala-D-gamma-Glu-L-Lys-D-Ala-D-Ala)-diphospho-undecaprenol <=> Undecaprenyl-diphospho-N-acetylmuramoyl-(N-acetylglucosamine)-L-alanyl-gamma-D-glutamyl-L-lysyl-D-alanyl-D-alanine. MurAc(oyl-L-Ala-D-gamma-Glu-L-Lys-D-Ala-D-Ala)-diphospho-undecaprenol + UDP-N-acetyl-alpha-D-glucosamine <=> Undecaprenyl-diphospho-N-acetylmuramoyl-(N-acetylglucosamine)-L-alanyl-gamma-D-glutamyl-L-lysyl-D-alanyl-D-alanine + UDP (R05662, EC 2.4.1.227). Catalysed by UDP-N-acetylglucosamine--N-acetylmuramyl-(pentapeptide) pyrophosphoryl-undecaprenol N-acetylglucosamine transferase: NIES73_17890.
* Undecaprenyl-diphospho-N-acetylmuramoyl-(N-acetylglucosamine)-L-alanyl-gamma-D-glutamyl-L-lysyl-D-alanyl-D-alanine <=> Undecaprenyl-diphospho-N-acetylmuramoyl-(N-acetylglucosamine)-L-alanyl-D-isoglutaminyl-L-lysyl-D-alanyl-D-alanine. ATP + Undecaprenyl-diphospho-N-acetylmuramoyl-(N-acetylglucosamine)-L-alanyl-gamma-D-glutamyl-L-lysyl-D-alanyl-D-alanine + Ammonia <=> ADP + Orthophosphate + Undecaprenyl-diphospho-N-acetylmuramoyl-(N-acetylglucosamine)-L-alanyl-D-isoglutaminyl-L-lysyl-D-alanyl-D-alanine (R05030, EC 6.3.5.13). Catalysed by lipid II isoglutaminyl synthase (glutamine-hydrolysing): NIES73_40570; lipid II isoglutaminyl synthase (glutamine-hydrolysing): NIES73_40530.
* XTP <=> Xanthosine 5'-phosphate. XTP + H2O <=> Xanthosine 5'-phosphate + Diphosphate (R02720, EC 3.6.1.66). Catalysed by XTP/dITP diphosphohydrolase: NIES73_40690.
* Pantetheine <=> Pantetheine 4'-phosphate. ATP + Pantetheine <=> ADP + Pantetheine 4'-phosphate (R02971, EC 2.7.1.33). Catalysed by type III pantothenate kinase: NIES73_12250.
* N-Formyl-L-aspartate <=> L-Aspartate. N-Formyl-L-aspartate + H2O <=> Formate + L-Aspartate (R00526, EC 3.5.1.15). Catalysed by aspartoacylase: NIES73_17140, NIES73_32880.
* UDP-N-acetylmuramoyl-L-alanine <=> UDP-N-acetylmuramate. ATP + UDP-N-acetylmuramate + L-Alanine <=> ADP + Orthophosphate + UDP-N-acetylmuramoyl-L-alanine (R03193, EC 6.3.2.8). Catalysed by UDP-N-acetylmuramate--alanine ligase: NIES73_24020.
* 4-Trimethylammoniobutanal <=> 4-Trimethylammoniobutanoate. 4-Trimethylammoniobutanal + NAD+ + H2O <=> 4-Trimethylammoniobutanoate + NADH + H+ (R03283, EC 1.2.1.3). Catalysed by aldehyde dehydrogenase (NAD+): NIES73_13440, NIES73_28930.
* 3'-AMP <=> Adenosine. 3'-AMP + H2O <=> Adenosine + Orthophosphate (R01562, EC 3.1.3.6). Catalysed by 5'/3'-nucleotidase: NIES73_26930, NIES73_44890.
* 3'-UMP <=> Uridine. 3'-UMP + H2O <=> Uridine + Orthophosphate (R01877, EC 3.1.3.6). Catalysed by 5'/3'-nucleotidase: NIES73_26930, NIES73_44890.
* Cyanate <=> Carbamate. Cyanate + H+ + HCO3- <=> CO2 + Carbamate (R03546, EC 4.2.1.104). Catalysed by cyanate lyase: NIES73_19910.
* Carbamate <=> Carbamoyl phosphate. ATP + Carbamate <=> ADP + Carbamoyl phosphate (R01395, EC 6.3.5.5). Catalysed by carbamoyl-phosphate synthase large subunit: NIES73_29820; carbamoyl-phosphate synthase small subunit: NIES73_08280.
* L-Selenocysteine <=> L-Alanine + Hydrogen selenide. L-Selenocysteine + Reduced acceptor <=> Hydrogen selenide + L-Alanine + Acceptor (R03599, EC 4.4.1.16). Catalysed by cysteine desulfurase / selenocysteine lyase: NIES73_10920.
* Aminoacetone <=> Methylglyoxal. Aminoacetone + H2O + Oxygen <=> Methylglyoxal + Ammonia + Hydrogen peroxide (R02529, EC 1.4.3.21). Catalysed by primary-amine oxidase: tynA.
* Glutaminyl-tRNA <=> L-Glutamyl-tRNA(Gln). Glutaminyl-tRNA + L-Glutamate + Orthophosphate + ADP <=> L-Glutamyl-tRNA(Gln) + L-Glutamine + ATP + H2O (R03905, EC 6.3.5.7). Catalysed by aspartyl-tRNA(Asn)/glutamyl-tRNA(Gln) amidotransferase subunit A: NIES73_03400, NIES73_03980; aspartyl-tRNA(Asn)/glutamyl-tRNA(Gln) amidotransferase subunit B: NIES73_12800; aspartyl-tRNA(Asn)/glutamyl-tRNA(Gln) amidotransferase subunit C: NIES73_07530.
* 3'-CMP <=> Cytidine. 3'-CMP + H2O <=> Cytidine + Orthophosphate (R02370, EC 3.1.3.6). Catalysed by 5'/3'-nucleotidase: NIES73_26930, NIES73_44890.
* (1E)-4-Oxobut-1-ene-1,2,4-tricarboxylate <=> (1E,3E)-4-Hydroxybuta-1,3-diene-1,2,4-tricarboxylate (R07839, EC 5.3.2.8). Catalysed by 4-oxalomesaconate tautomerase: ligO (NIES73_25400).
* 5-Hydroxyindoleacetaldehyde <=> 5-Hydroxyindoleacetate. 5-Hydroxyindoleacetaldehyde + NAD+ + H2O <=> 5-Hydroxyindoleacetate + H+ + NADH (R04903, EC 1.2.1.3). Catalysed by aldehyde dehydrogenase (NAD+): NIES73_13440, NIES73_28930.
* Selenohomocysteine <=> L-Selenomethionine. Selenohomocysteine + 5-Methyltetrahydropteroyltri-L-glutamate <=> L-Selenomethionine + Tetrahydropteroyltri-L-glutamate (R09365, EC 2.1.1.13). Catalysed by 5-methyltetrahydrofolate--homocysteine methyltransferase: NIES73_09170.
* L-Selenomethionine <=> Selenomethionyl-tRNA(Met). ATP + L-Selenomethionine + tRNA(Met) <=> AMP + Diphosphate + Selenomethionyl-tRNA(Met) (R04773, EC 6.1.1.10). Catalysed by methionyl-tRNA synthetase: NIES73_11430.
* Guanosine 3'-phosphate <=> Guanosine. Guanosine 3'-phosphate + H2O <=> Guanosine + Orthophosphate (R02148, EC 3.1.3.6). Catalysed by 5'/3'-nucleotidase: NIES73_26930, NIES73_44890.
* trans-3-Chloroacrylic acid <=> trans-3-Chloroallyl aldehyde. trans-3-Chloroallyl aldehyde + H2O <=> trans-3-Chloroacrylic acid + 2 H+ (R05237, EC 1.2.1.3). Catalysed by aldehyde dehydrogenase (NAD+): NIES73_13440, NIES73_28930.
* trans-3-Chloroallyl aldehyde <=> trans-3-Chloro-2-propene-1-ol. trans-3-Chloro-2-propene-1-ol + NAD+ <=> trans-3-Chloroallyl aldehyde + NADH + H+ (R05233, EC 1.1.1.1). Catalysed by S-(hydroxymethyl)glutathione dehydrogenase / alcohol dehydrogenase: NIES73_07360.
* cis-3-Chloroacrylic acid <=> cis-3-Chloroallyl aldehyde. cis-3-Chloroallyl aldehyde + H2O <=> cis-3-Chloroacrylic acid + 2 H+ (R05238, EC 1.2.1.3). Catalysed by aldehyde dehydrogenase (NAD+): NIES73_13440, NIES73_28930.
* cis-3-Chloroallyl aldehyde <=> cis-3-Chloro-2-propene-1-ol. cis-3-Chloro-2-propene-1-ol + NAD+ <=> cis-3-Chloroallyl aldehyde + NADH + H+ (R05234, EC 1.1.1.1). Catalysed by S-(hydroxymethyl)glutathione dehydrogenase / alcohol dehydrogenase: NIES73_07360.
* Chloroacetic acid <=> Chloroacetaldehyde. Chloroacetaldehyde + NAD+ + H2O <=> Chloroacetic acid + NADH + H+ (R05286, EC 1.2.1.3). Catalysed by aldehyde dehydrogenase (NAD+): NIES73_13440, NIES73_28930.
* cis-2-Chloro-4-carboxymethylenebut-2-en-1,4-olide <=> 2-Chloromaleylacetate. cis-2-Chloro-4-carboxymethylenebut-2-en-1,4-olide + H2O <=> 2-Chloromaleylacetate (R05511, EC 3.1.1.45). Catalysed by carboxymethylenebutenolidase: NIES73_06980, NIES73_28680.
* Cobalt-precorrin 3 <=> Cobalt-precorrin 4. Cobalt-precorrin 3 + S-Adenosyl-L-methionine <=> Cobalt-precorrin 4 + S-Adenosyl-L-homocysteine (R05809, EC 2.1.1.131). Catalysed by cobalt-precorrin 5A hydrolase / cobalt-factor III methyltransferase / precorrin-3B C17-methyltransferase: NIES73_20040.
* 15(S)-HPETE <=> Arachidonate. Arachidonate + Oxygen <=> 15(S)-HPETE (R01593, EC 1.13.11.33). Catalysed by arachidonate 15-lipoxygenase: NIES73_45640.
* (R)-Lipoate <=> Lipoyl-AMP. ATP + (R)-Lipoate <=> Diphosphate + Lipoyl-AMP (R07770, EC 6.3.1.20). Catalysed by lipoate---protein ligase: NIES73_41800.
* 4-Fluoromuconolactone <=> 2-Maleylacetate. 4-Fluoromuconolactone + H2O <=> 2-Maleylacetate + Hydrofluoric acid (R08121, EC 3.1.1.45). Catalysed by carboxymethylenebutenolidase: NIES73_06980, NIES73_28680.
* Chlorophyll b <=> Chlorophyllide b. Chlorophyllide b + Phytyl diphosphate <=> Chlorophyll b + Diphosphate (R09067, EC 2.5.1.62). Catalysed by chlorophyll/bacteriochlorophyll a synthase: NIES73_18410.
* L-Allothreonine <=> L-2-Amino-3-oxobutanoic acid. L-Allothreonine + NADP+ <=> L-2-Amino-3-oxobutanoic acid + NADPH + H+ (R10851, EC 1.1.1.381). Catalysed by 3-hydroxy acid dehydrogenase / malonic semialdehyde reductase: NIES73_37050.
* gamma-L-Glutamyl-L-2-aminobutyrate <=> Ophthalmate. ATP + gamma-L-Glutamyl-L-2-aminobutyrate + Glycine <=> ADP + Orthophosphate + Ophthalmate (R10994, EC 6.3.2.3). Catalysed by glutathione synthase: NIES73_11070.
* (R)-Lipoate <=> Enzyme N6-(lipoyl)lysine. ATP + (R)-Lipoate + [Lipoyl-carrier protein]-L-lysine <=> Protein N6-(lipoyl)lysine + AMP + Diphosphate (R11143, EC 6.3.1.20). Catalysed by lipoate---protein ligase: NIES73_41800.
* Acyl-[acyl-carrier protein] <=> Acyl phosphate. Acyl-[acyl-carrier protein] + Orthophosphate <=> Acyl phosphate + Acyl-carrier protein (R12240, EC 2.3.1.274). Catalysed by phosphate acyltransferase: NIES73_11460.
* (R)-Lipoate <=> Lipoylprotein. ATP + (R)-Lipoate + Glycine cleavage system H <=> Lipoylprotein + AMP + Diphosphate (R12433, EC 6.3.1.20). Catalysed by lipoate---protein ligase: NIES73_41800.
* Dihydrolipoate <=> Dihydrolipoyl-AMP. ATP + Dihydrolipoate <=> Dihydrolipoyl-AMP + Diphosphate (R12434). Catalysed by lipoate---protein ligase: NIES73_41800.
* Acyl-[acyl-carrier protein] + Malonyl-[acyl-carrier protein] <=> 3-Oxoacyl-[acyl-carrier protein] + CO2 + Acyl-carrier protein (R02768, EC 2.3.1.179). Catalysed by 3-oxoacyl-[acyl-carrier-protein] synthase II: NIES73_08660, NIES73_38720.
* Magnesium protoporphyrin monomethyl ester + S-Adenosyl-L-methionine + H2O <=> 13(1)-Hydroxy-magnesium-protoporphyrin IX 13-monomethyl ester + 5'-Deoxyadenosine + L-Methionine (R06268, EC 1.21.98.3). Catalysed by anaerobic magnesium-protoporphyrin IX monomethyl ester cyclase: NIES73_25850.
* 13(1)-Hydroxy-magnesium-protoporphyrin IX 13-monomethyl ester + S-Adenosyl-L-methionine <=> 13(1)-Oxo-magnesium-protoporphyrin IX 13-monomethyl ester + 5'-Deoxyadenosine + L-Methionine (R06269, EC 1.21.98.3). Catalysed by anaerobic magnesium-protoporphyrin IX monomethyl ester cyclase: NIES73_25850.
* 13(1)-Oxo-magnesium-protoporphyrin IX 13-monomethyl ester + S-Adenosyl-L-methionine <=> Divinylprotochlorophyllide + 5'-Deoxyadenosine + L-Methionine (R06270, EC 1.21.98.3). Catalysed by anaerobic magnesium-protoporphyrin IX monomethyl ester cyclase: NIES73_25850.

Other genes on the map
* NIES73_46740: ATP synthase F1 subunit alpha [K02111; EC 7.1.2.2, 7.2.2.1]
* NIES73_42280: F0F1 ATP synthase subunit beta [K02112; EC 7.1.2.2, 7.2.2.1]
* NIES73_46730: ATP synthase F1 delta subunit [K02113]
* atpC (NIES73_42270): F-type H+-transporting ATPase subunit epsilon [K02114]
* NIES73_02010: cytochrome c oxidase [K02274; EC 7.1.1.9]
* NIES73_05890: cytochrome c oxidase subunit I [K02274; EC 7.1.1.9]
* NIES73_26660: cytochrome c oxidase subunit I [K02274; EC 7.1.1.9]
* NIES73_02000: cytochrome c oxidase subunit II [K02275; EC 7.1.1.9]
* NIES73_05880: cytochrome c oxidase subunit II [K02275; EC 7.1.1.9]
* NIES73_26670: cytochrome c oxidase subunit II [K02275; EC 7.1.1.9]
* NIES73_02020: cytochrome c oxidase subunit III [K02276; EC 7.1.1.9]
* NIES73_05900: cytochrome c oxidase [K02276; EC 7.1.1.9]
* NIES73_26650: cytochrome c oxidase [K02276; EC 7.1.1.9]
* NIES73_01380: CpcD phycobilisome linker domain-containing protein [K02287]
* NIES73_01390: PBS lyase HEAT domain-containing protein repeat-containing protein [K02288; EC 4.4.1.32]
* NIES73_01400: HEAT domain-containing protein [K02289; EC 4.4.1.32]
* NIES73_01410: phycobilisome linker polypeptide [K02290]
* cpcG2 (NIES73_10330): phycobilisome rod-core linker polypeptide [K02290]
* NIES73_04060: glucosamine\/galactosamine-6-phosphate isomerase [K02564; EC 3.5.99.6]
* petD (NIES73_23090): cytochrome b6-f complex subunit 4 [K02637]
* NIES73_27660: 2Fe-2S ferredoxin [K02639]
* NIES73_05580: oxidoreductase FAD\/NAD(P)-binding domain-containing protein [K02641; EC 1.18.1.2]
* NIES73_23520: photosystem II core protein PsbZ [K02724]
* NIES73_43330: peptidoglycan glycosyltransferase [K03587; EC 3.4.16.4]
* NIES73_02390: FAD-dependent pyridine nucleotide-disulfide oxidoreductase [K03885; EC 1.6.5.9]
* NIES73_19750: FAD-dependent pyridine nucleotide-disulfide oxidoreductase [K03885; EC 1.6.5.9]
* NIES73_01210: 1A family penicillin-binding protein [K05366; EC 2.4.99.28, 3.4.16.4]
* NIES73_05310: 1A family penicillin-binding protein [K05366; EC 2.4.99.28, 3.4.16.4]
* NIES73_00420: penicillin-binding protein 2 [K05515; EC 3.4.16.4]
* NIES73_08390: D-alanyl-D-alanine carboxypeptidase\/D-alanyl-D-alanine-endopeptidase [K07259; EC 3.4.16.4, 3.4.21.-]
* NIES73_00380: peptidase M15B and M15C, D,D-carboxypeptidase VanY\/endolysin [K07260; EC 3.4.17.14]

Modules complete in this genome
* Lysine biosynthesis, DAP aminotransferase pathway, aspartate => lysine (M00527)
* Cysteine biosynthesis, serine => cysteine (M00021)
* Tryptophan biosynthesis, chorismate => tryptophan (M00023)
* Tetrahydrofolate biosynthesis, GTP => THF (M00126)
* C10-C20 isoprenoid biosynthesis, bacteria (M00364)
* Ornithine biosynthesis, glutamate => ornithine (M00028)
* De novo purine biosynthesis, PRPP + glutamine => IMP (M00048)
* Adenine ribonucleotide biosynthesis, IMP => ADP,ATP (M00049)
* Guanine ribonucleotide biosynthesis, IMP => GDP,GTP (M00050)
* Pyrimidine ribonucleotide biosynthesis, UMP => UDP/UTP,CDP/CTP (M00052)
* beta-Oxidation, acyl-CoA synthesis (M00086)
* NAD(P)H:quinone oxidoreductase, chloroplasts and cyanobacteria (M00145)
* Citrate cycle, first carbon oxidation, oxaloacetate => 2-oxoglutarate (M00010)
* Glycolysis, core module involving three-carbon compounds (M00002)
* Pentose phosphate pathway (Pentose phosphate cycle) (M00004)
* PRPP biosynthesis, ribose-5P => PRPP (M00005)
* Pentose phosphate pathway, oxidative phase, glucose-6P => ribulose-5P (M00006)
* Glycolysis (Embden-Meyerhof pathway), glucose => pyruvate (M00001)
* NAD biosynthesis, aspartate => quinolinate => NAD (M00115)
* Pentose phosphate pathway, non-oxidative phase, fructose-6P => ribose-5P (M00007)
* Proline biosynthesis, glutamate => proline (M00015)
* Threonine biosynthesis, aspartate => homoserine => threonine (M00018)
* Heme biosynthesis, plants and bacteria, glutamate => heme (M00121)
* C5 isoprenoid biosynthesis, non-mevalonate pathway (M00096)
* Lycopene biosynthesis, geranylgeranyl-PP => lycopene (M00097)
* Acylglycerol degradation (M00098)
* Cytochrome c oxidase, prokaryotes (M00155)
* Glycine cleavage system (M00621)
* Assimilatory nitrate reduction, nitrate => ammonia (M00531)
* F-type ATPase, prokaryotes and chloroplasts (M00157)
* Leucine biosynthesis, 2-oxoisovalerate => 2-oxoisocaproate (M00432)
* Fatty acid biosynthesis, elongation (M00083)
* Photosystem II (M00161)
* CAM (Crassulacean acid metabolism), dark (M00168)
* Pyruvate oxidation, pyruvate => acetyl-CoA (M00307)
* Reductive pentose phosphate cycle (Calvin cycle) (M00165)
* Nitrogen fixation, nitrogen => ammonia (M00175)
* Arginine biosynthesis, ornithine => arginine (M00844)
* dTDP-L-Rha biosynthesis, Glc-1P => dTDP-L-Rha (M00793)
* Glycogen biosynthesis, glucose-1P => glycogen/starch (M00854)
* Lipoic acid biosynthesis, plants and bacteria, octanoyl-ACP => dihydrolipoyl-E2/H (M00881)
* Molybdenum cofactor biosynthesis, GTP => molybdenum cofactor (M00880)
* Proline degradation, proline => glutamate (M00970)
* Phylloquinone biosynthesis, chorismate (+ phytyl-PP) => phylloquinol (M00932)
* UDP-GlcNAc biosynthesis, prokaryotes, Fru-6P => UDP-GlcNAc (M00909)
* UDP-MurNAc biosynthesis, Fru-6P => UDP-MurNAc (M00995)
* GDP-L-Fuc biosynthesis, GDP-Man => GDP-L-Fuc (M01016)
* PreQ1 biosynthesis, GTP => 7-Aminomethyl-7-deazaguanine (M00988)
* UDP-GlcA/GalA biosynthesis, UDP-Glc => UDP-GlcA => UDP-GalA (M00999)
* Ornithine-ammonia cycle (M00978)
* UDP-Galf biosynthesis, UDP-Glc => UDP-Galf (M01004)
* Zeaxanthin biosynthesis, lycopene => beta-carotene => zeaxanthin (M01045)
